Phenylalanine metabolism in Thermobispora bispora (strain ATCC 19993 / DSM 43833 / CBS 139.67 / JCM 10125 / NBRC 14880 / R51)
Subsystem of Path2Models BMID000000141770, a genome-scale metabolic model of Thermobispora bispora (strain ATCC 19993 / DSM 43833 / CBS 139.67 / JCM 10125 / NBRC 14880 / R51). It holds 21 reactions and 26 genes.
The model assigns no subsystems; reactions are grouped by the KEGG pathway of their KEGG reaction, so a group may be only a fragment of its pathway. Arrows are two-way because the pipeline did not curate directions.

1. Phenylpyruvate:oxygen oxidoreductase (hydroxylating,decarboxylating) (MNXR4405_i), EC 1.13.11.27
   CO(2) + (2-hydroxyphenyl)acetate <=> keto-phenylpyruvate + dioxygen  (intracellular)
   Genes: Tbis_3108 or MetaCyc_GHSI_3158_MONOMER
   KEGG R01372

2. trans-cinnamate,NADH:oxygen oxidoreductase (2,3-hydroxylating) (MNXR1169_i), EC 1.14.12.19
   H(+) + NADH(2-) + dioxygen + (2E)-3-phenylprop-2-enoate <=> (2E)-3-(cis-5,6-dihydroxycyclohexa-1,3-dien-1-yl)prop-2-enoate + NAD(+)  (intracellular)
   Genes: Tbis_1970
   KEGG R06783

3. 3-phenylpropanoate,NADH:oxygen oxidoreductase (2,3-hydroxylating) (MNXR4410_i), EC 1.14.12.19
   H(+) + NADH(2-) + 3-phenylpropionate + dioxygen <=> 3-(cis-5,6-dihydroxycyclohexa-1,3-dienyl)propanoate + NAD(+)  (intracellular)
   Genes: Tbis_1970
   KEGG R06782

4. L-phenylalanine:NAD+ oxidoreductase (deaminating) (MNXR7121_i), EC 1.4.1.20, 1.4.1.9
   H2O + NAD(+) + L-phenylalanine <=> H(+) + NADH(2-) + NH4(+) + keto-phenylpyruvate  (intracellular)
   Genes: Tbis_0166 or Tbis_1435 or Tbis_2568
   KEGG R00688

5. (S)-3-hydroxyacyl-CoA:NAD+ oxidoreductase (MNXR60328_i), EC 1.1.1.157, 1.1.1.35
   H(+) + NADH(2-) + 3-oxoadipyl-CoA(5-) <=> 3-hydroxyadipyl-CoA + NAD(+)  (intracellular)
   Genes: MetaCyc_GHSI_2301_MONOMER
   KEGG R06941

6. (3S)-3-hydroxyacyl-CoA hydro-lyase (MNXR60329_i), EC 4.2.1.17
   H2O + 2,3-didehydroadipoyl-CoA <=> 3-hydroxyadipyl-CoA  (intracellular)
   Genes: Tbis_0517 or Tbis_2090
   KEGG R06942

7. acetaldehyde:NAD+ oxidoreductase (CoA-acetylating) (MNXR353_i), EC 1.2.1.10
   H(+) + NADH(2-) + acetyl-CoA(4-) <=> CoA + acetaldehyde + NAD(+)  (intracellular)
   Genes: MetaCyc_GHSI_375_MONOMER or MetaCyc_GHSI_642_MONOMER or MetaCyc_GHSI_1026_MONOMER or MetaCyc_GHSI_1058_MONOMER or MetaCyc_GHSI_1107_MONOMER or MetaCyc_GHSI_1768_MONOMER or MetaCyc_GHSI_2209_MONOMER or MetaCyc_GHSI_2573_MONOMER or MetaCyc_GHSI_2647_MONOMER
   KEGG R00228

8. D-phenylalanine:acceptor oxidoreductase (deaminating) (MNXR59246_i), EC 1.4.99.1
   H2O + D-phenylalanine zwitterion + an oxidized electron acceptor <=> NH4(+) + keto-phenylpyruvate + AH2  (intracellular)
   Genes: Tbis_2597
   KEGG R01374

9. 2-phenylacetamide amidohydrolase (MNXR706_i), EC 3.5.1.4
   H(+) + H2O + 2-phenylacetamide <=> H(+) + NH4(+) + phenylacetate  (intracellular)
   Genes: Tbis_1430 or Tbis_2536
   KEGG R02540

10. L-Phenylalanine:oxygen oxidoreductase (deaminating) (MNXR10200_i), EC 1.4.3.2
   H2O + dioxygen + L-phenylalanine <=> NH4(+) + keto-phenylpyruvate + hydrogen peroxide  (intracellular)
   Genes: Tbis_0166 or Tbis_1435 or Tbis_2568
   KEGG R00689

11. L-Phenylalanine:2-oxoglutarate aminotransferase (MNXR32168_i), EC 2.6.1.1, 2.6.1.24, 2.6.1.42, 2.6.1.5, 2.6.1.57, 2.6.1.58, 2.6.1.60, 2.6.1.7, 2.6.1.9
   2-oxoglutarate + L-phenylalanine <=> keto-phenylpyruvate + L-glutamate  (intracellular)
   Genes: Tbis_0166 or Tbis_1435 or Tbis_2568
   KEGG R00694

12. L-phenylalanine:pyruvate aminotransferase (MNXR8072_i), EC 2.6.1.58
   pyruvate + L-phenylalanine <=> keto-phenylpyruvate + L-alanine zwitterion  (intracellular)
   Genes: Tbis_0166 or Tbis_1435 or Tbis_2568
   KEGG R00692

13. Phenylacetate:CoA ligase (MNXR4073_i), EC 6.2.1.-, 6.2.1.30
   diphosphate(3-) + AMP + phenylacetyl-CoA(4-) <=> CoA + ATP + phenylacetate  (intracellular)
   KEGG R02539

14. L-Phenylalanine,tetrahydrobiopterin:oxygen oxidoreductase (4-hydroxylating) (MNXR4243_i), EC 1.14.16.1
   5,6,7,8-tetrahydrobiopterin + dioxygen + L-phenylalanine <=> H2O + D-erythro-7,8-dihydrobiopterin + L-tyrosine zwitterion  (intracellular)
   Genes: Tbis_1027
   KEGG R01795

15. phenylacetyl-CoA:oxygen oxidoreductase (1,2-epoxidizing) (MNXR19040_i), EC 1.14.13.149
   H2O + 2-(1,2-epoxy-1,2-dihydrophenyl)acetyl-CoA + NADP(+) <=> H(+) + dioxygen + phenylacetyl-CoA(4-) + NADPH  (intracellular)
   KEGG R09838

16. N-Benzoylglycine amidohydrolase (MNXR3787_i), EC 3.5.1.32
   benzoate + glycine <=> N-benzoylglycine + H2O  (intracellular)
   Genes: Tbis_0556
   KEGG R01424

17. 2-(1,2-epoxy-1,2-dihydrophenyl)acetyl-CoA isomerase (MNXR19039_i), EC 5.3.3.18
   oxepin-CoA <=> 2-(1,2-epoxy-1,2-dihydrophenyl)acetyl-CoA  (intracellular)
   Genes: Tbis_3018 or MetaCyc_GHSI_3068_MONOMER
   KEGG R09837

18. Succinyl-CoA:acetyl-CoA C-acyltransferase (MNXR209_i), EC 2.3.1.-, 2.3.1.16, 2.3.1.174
   CoA + 3-oxoadipyl-CoA(5-) <=> acetyl-CoA(4-) + succinyl-CoA(5-)  (intracellular)
   Genes: Tbis_2267
   KEGG R00829

19. R09839 (MNXR61240_i)
   CoA + 3-oxo-5,6-dehydrosuberyl-CoA <=> acetyl-CoA(4-) + 2,3-didehydroadipoyl-CoA  (intracellular)
   Genes: Tbis_3018
   KEGG R09839

20. 2-oxepin-2(3H)-ylideneacetyl-CoA hydrolyase (MNXR61239_i), EC 3.7.1.16
   H2O + oxepin-CoA <=> 3-oxo-5,6-dehydrosuberyl-CoA semialdehyde  (intracellular)
   KEGG R09836

21. 3-oxo-5,6-dehydrosuberyl-CoA semialdehyde:NADP+ oxidoreductase (MNXR61234_i), EC 1.17.1.7
   H2O + 3-oxo-5,6-dehydrosuberyl-CoA semialdehyde + NADP(+) <=> 2 H(+) + 3-oxo-5,6-dehydrosuberyl-CoA + NADPH  (intracellular)
   KEGG R09820

Genes: Tbis_3108, MetaCyc_GHSI_3158_MONOMER, Tbis_0166, Tbis_1435, Tbis_2568, Tbis_2597, Tbis_1430, Tbis_2536, Tbis_1970, Tbis_0556, Tbis_1027, Tbis_3018, MetaCyc_GHSI_3068_MONOMER, Tbis_0517, Tbis_2090, Tbis_2267, MetaCyc_GHSI_2301_MONOMER, MetaCyc_GHSI_375_MONOMER, MetaCyc_GHSI_642_MONOMER, MetaCyc_GHSI_1026_MONOMER, MetaCyc_GHSI_1058_MONOMER, MetaCyc_GHSI_1107_MONOMER, MetaCyc_GHSI_1768_MONOMER, MetaCyc_GHSI_2209_MONOMER, MetaCyc_GHSI_2573_MONOMER, MetaCyc_GHSI_2647_MONOMER